iYL1228 strain model iKP_SK1193: Biomass and maintenance functions
Organism: Klebsiella pneumoniae strain iKP_SK1193
3 reactions and 1 gene.

reaction | equation | compartment | EC | gene rule | PMID
ATPM: ATP maintenance requirement | ATP C10H12N5O13P3 + H2O → ADP C10H12N5O10P2 + H+ + Phosphate | cytosol | 3.6.1.15, 3.6.1.3, 3.6.1.5 | - | -
NTP1: Nucleoside-triphosphatase (ATP) | ATP C10H12N5O13P3 + H2O → ADP C10H12N5O10P2 + H+ + Phosphate | cytosol | 3.6.1.15, 3.6.1.3, 3.6.1.5 | KPSK_04683 | -
BIOMASS_: Biomass | 0.007 ADP-L-glycero-D-manno-heptose [cytosol] + 0.621 L-Alanine [cytosol] + 0.306 L-Arginine [cytosol] + 0.204 L-Asparagine [cytosol] + 0.31 L-Aspartate [cytosol] + 71.785 ATP C10H12N5O13P3 [cytosol] + 0.0013 Cardiolipin (tetrahexadecanoyl, n-C16:0) [periplasm] + 0.0004 Cardiolipin (tetrahexadec-9-enoyl, n-C16:1) [periplasm] + 0.0002 Cardiolipin (tetraoctadec-11-enoyl, n-C18:1) [periplasm] + 0.117 CTP C9H12N3O14P3 [cytosol] + 0.078 L-Cysteine [cytosol] + 0.017 DATP C10H12N5O12P3 [cytosol] + 0.022 DCTP C9H12N3O13P3 [cytosol] + 0.022 DGTP C10H12N5O13P3 [cytosol] + 0.142 DTDP-L-rhamnose [cytosol] + 0.017 DTTP C10H13N2O14P3 [cytosol] + 0.011 D-Glucosamine 6-phosphate [cytosol] + 0.251 L-Glutamine [cytosol] + 0.304 L-Glutamate [cytosol] + 0.539 Glycine [cytosol] + 0.124 GTP C10H12N5O14P3 [cytosol] + 66.5191 H2O [cytosol] + 0.089 L-Histidine [cytosol] + 0.199 L-Isoleucine [cytosol] + 0.005 3-Deoxy-D-manno-2-octulosonate [cytosol] + 0.383 L-Leucine [cytosol] + 0.0204 2,3,2'3'-Tetrakis(beta-hydroxymyristoyl)-D-glucosaminyl-1,6-beta-D-glucosamine 1,4'-bisphosphate [cytosol] + 0.239 L-Lysine [cytosol] + 0.053 D-Mannose 1-phosphate [cytosol] + 0.095 L-Methionine [cytosol] + 0.011 Two disacharide linked murein units, pentapeptide crosslinked tetrapeptide (A2pm->D-ala) (middle of chain) [periplasm] + 0.01148 Phosphatidylethanolamine (dihexadecanoyl, n-C16:0) [cytosol] + 0.02952 Phosphatidylethanolamine (dihexadecanoyl, n-C16:0) [periplasm] + 0.00364 Phosphatidylethanolamine (dihexadec-9enoyl, n-C16:1) [cytosol] + 0.00936 Phosphatidylethanolamine (dihexadec-9enoyl, n-C16:1) [periplasm] + 0.00224 Phosphatidylethanolamine (dioctadec-11-enoyl, n-C18:1) [cytosol] + 0.00576 Phosphatidylethanolamine (dioctadec-11-enoyl, n-C18:1) [periplasm] + 0.001185 Phosphatidylglycerol (dihexadecanoyl, n-C16:0) [cytosol] + 0.001015 Phosphatidylglycerol (dihexadecanoyl, n-C16:0) [periplasm] + 0.000377 Phosphatidylglycerol (dihexadec-9-enoyl, n-C16:1) [cytosol] + 0.000323 Phosphatidylglycerol (dihexadec-9-enoyl, n-C16:1) [periplasm] + 0.000215 Phosphatidylglycerol (dioctadec-11-enoyl, n-C18:1) [cytosol] + 0.000185 Phosphatidylglycerol (dioctadec-11-enoyl, n-C18:1) [periplasm] + 0.211 L-Phenylalanine [cytosol] + 0.191 L-Proline [cytosol] + 0.444 L-Serine [cytosol] + 0.265 L-Threonine [cytosol] + 0.066 L-Tryptophan [cytosol] + 0.0408 Tetradecanoate (n-C14:0) [cytosol] + 0.066 L-Tyrosine [cytosol] + 0.003 UDPglucose [cytosol] + 0.076 UDPgalactose [cytosol] + 0.001 UDPgalacturonate [cytosol] + 0.107 UTP C9H11N2O15P3 [cytosol] + 0.319 L-Valine [cytosol] → 71.7 ADP C10H12N5O10P2 [cytosol] + 71.7 H+ [cytosol] + 71.7 Phosphate [cytosol] + 0.51169 Diphosphate [cytosol] | several | - | - | -